One subsystem of output_pathwaytools_IAI1 (PaulineGHG/aucomana), a genome-scale metabolic model of an organism or community that the file does not name: 3 reactions and 3 genes.

1. phosphopantetheinyltransferase component of enterobactin synthase
   ATP + 2,3-dihydroxybenzoate + H+ => (2,3-dihydroxybenzoyl)adenylate + diphosphate  (cytosol)
   Genes: (ECIAI1_0570) or (ECIAI1_0565) or (ECIAI1_0578)

2. 2,3-dihydroxybenzoate-AMP ligase component of enterobactin synthase multienzyme complex
   (2,3-dihydroxybenzoyl)adenylate + an aryl-carrier protein => a 2,3-dihydroxybenzoyl-[aryl-carrier protein] + AMP + H+  (cytosol)
   Genes: ECIAI1_0578

3. phosphopantetheinyltransferase component of enterobactin synthase
   L-serine + ATP + H+ => (L-seryl)adenylate + diphosphate  (cytosol)
   Genes: (ECIAI1_0570) or (ECIAI1_0565)

Genes: ECIAI1_0570, ECIAI1_0565, ECIAI1_0578

Subsystem: vanchrobactin biosynthesis